# Styrene degradation - Helicobacter pylori oki422
KEGG pathway hpyf00643
Organism: Helicobacter pylori oki422 (Prokaryotes > Bacteria > Campylobacterota > Helicobacter)
Genes are placed on KEGG's reference pathway by orthology. The organism may not use every step.
Class: Metabolism > Xenobiotics biodegradation and metabolism

[Reactions]
Acrylamide => Acrylic acid. Acrylic acid + Ammonia <=> Acrylamide + H2O (R05551, EC 3.5.1.4). Catalysed by amidase: amiE (HPOKI422_01765).
2-Phenylacetamide => Phenylacetic acid. 2-Phenylacetamide + H2O <=> Phenylacetic acid + Ammonia (R02540, EC 3.5.1.4). Catalysed by amidase: amiE.
